output_pathwaytools_CFT073 (PaulineGHG/aucomana): NAD salvage pathway V (PNC V cycle)
Organism: an organism or community that the file does not name
4 reactions and 4 genes.

reaction | equation | compartment | EC | gene rule | PMID
NICOTINAMID-RXN: Pyrazinamidase/nicotinamidase | H2O + nicotinamide → ammonium + nicotinate | cytosol | - | c2172 | -
NICOTINATEPRIBOSYLTRANS-RXN: Nicotinate phosphoribosyltransferase | nicotinate + ATP + 5-phospho-α-D-ribose 1-diphosphate + H2O → β-nicotinate D-ribonucleotide + diphosphate + ADP + phosphate | cytosol | - | c1073 | -
NICONUCADENYLYLTRAN-RXN: Nicotinate-nucleotide adenylyltransferase | β-nicotinate D-ribonucleotide + ATP + H+ → nicotinate adenine dinucleotide + diphosphate | cytosol | - | c0730 | -
NAD-SYNTH-GLN-RXN: NH(3)-dependent NAD(+) synthetase | ATP + L-glutamine + nicotinate adenine dinucleotide + H2O → H+ + L-glutamate + AMP + diphosphate + NAD+ | cytosol | - | c2139 | -

Genes: c2139, c0730, c2172, c1073